One subsystem of AGORA2 Streptococcus pneumoniae SP9 BS68, a genome-scale metabolic model of Streptococcus pneumoniae SP9 BS68, version 2.01: 3 reactions and 1 gene.

1. Myo-Inositol 1-Phosphatase, EC 3.1.3.25
   H2O + 1D-myo-inositol 1-phosphate(2-) => myo-inositol + phosphate  (cytosol)
   Genes: CGSSP9BS68_RS17180
   Rhea 27673; KEGG R01185; MetaNetX MNXR101570

2. Myo-Inositol 3-Phosphatase, EC 3.1.3.25
   H2O + 1D-myo-inositol 3-phosphate(2-) => myo-inositol + phosphate  (cytosol)
   Genes: CGSSP9BS68_RS17180
   Rhea 30742; KEGG R01187; MetaNetX MNXR101574

3. Myo-Inositol 4-Phosphatase, EC 3.1.3.25
   H2O + 1D-myo-inositol 4-phosphate(2-) => myo-inositol + phosphate  (cytosol)
   Genes: CGSSP9BS68_RS17180
   Rhea 30738; KEGG R01186; MetaNetX MNXR101579

Subsystem: Inositol phosphate metabolism